Organism: Mus musculus
Category: Metabolic

Steps
1. NADH + Dihydroxyacetone phosphate + Hydrogen Ion => NAD + Glycerol 3-phosphate; catalyst: Glycerol-3-phosphate dehydrogenase [NAD(+)], cytoplasmic (Gpd1)
2. Isoeicosanoyl-CoA + Glycerol 3-phosphate => Coenzyme A + LPA(i-20:0/0:0); catalyst: Glycerol-3-phosphate acyltransferase 1, mitochondrial (Gpam)
3. Transport: LPA(i-20:0/0:0) [Mitochondrial Outer Membrane] => LPA(i-20:0/0:0) [Endoplasmic Reticulum Membrane]
4. LPA(i-20:0/0:0) + Isopentadecanoyl-CoA => Coenzyme A + PA(i-20:0/i-15:0); catalyst: 1-acyl-sn-glycerol-3-phosphate acyltransferase beta (Agpat2)
5. Water + PA(i-20:0/i-15:0) => DG(i-20:0/i-15:0/0:0) + Phosphate; catalyst: Phosphatidate phosphatase LPIN1 (Lpin1)
6. DG(i-20:0/i-15:0/0:0) + Isopentadecanoyl-CoA => TG(i-20:0/i-15:0/i-15:0) + Coenzyme A; catalyst: Diacylglycerol O-acyltransferase 1 (Dgat1)

Linked pathways
Glycolysis via Dihydroxyacetone phosphate

Proteins
Diacylglycerol O-acyltransferase 1 (Dgat1, Q9Z2A7); Glycerol-3-phosphate acyltransferase 1, mitochondrial (Gpam, Q61586); Phosphatidate phosphatase LPIN1 (Lpin1, Q91ZP3); 1-acyl-sn-glycerol-3-phosphate acyltransferase beta (Agpat2, Q8K3K7); Glycerol-3-phosphate dehydrogenase [NAD(+)], cytoplasmic (Gpd1, P13707)

Metabolites
Coenzyme A; DG(i-20:0/i-15:0/0:0); Dihydroxyacetone phosphate; Glycerol 3-phosphate; Hydrogen Ion; Isoeicosanoyl-CoA; Isopentadecanoyl-CoA; LPA(i-20:0/0:0); NAD; NADH; PA(i-20:0/i-15:0); Phosphate; TG(i-20:0/i-15:0/i-15:0); Water

Description
A triglyceride (TG, triacylglycerol, TAG, or triacylglyceride) is an ester derived from glycerol and three fatty acids. Triglycerides are the main constituents of body fat in humans and other animals, as well as vegetable fat. They are also present in the blood to enable the bidirectional transference of adipose fat and blood glucose from the liver, and are a major component of human skin oils (Wikipedia). De novo biosynthesis of triglycerides is also known as the phosphatidic acid pathway, and it is mainly associated with the liver and adipose tissue. All membrane-localized enzymes are coloured dark green in the image. First, dihydroxyacetone phosphate (or glycerone phosphate) from glycolysis is used by the cytosolic enzyme glycerol-3-phosphate dehydrogenase [NAD(+)] to synthesize sn-glycerol 3-phosphate. Second, the mitochondrial outer membrane enzyme glycerol-3-phosphate acyltransferase esterifies an acyl-group to the sn-1 position of sn-glycerol 3-phosphate to form 1-acyl-sn-glycerol 3-phosphate (lysophosphatidic acid or LPA). The next three steps are localized to the endoplasmic reticulum membrane. The enzyme 1-acyl-sn-glycerol-3-phosphate acyltransferase converts LPA into phosphatidic acid (1,2-diacyl-sn-glycerol 3-phosphate) by esterifying an acyl-group to the sn-2 position of the glycerol backbone. Next, magnesium-dependent phosphatidate phosphatase catalyzes the conversion of phosphatidic acid into diacylglycerol. Last, the enzyme diacylglycerol O-acyltransferase synthesizes triacylglycerol from diacylglycerol and a fatty acyl-CoA.

Pathway: De Novo Triacylglycerol Biosynthesis TG(i-20:0/i-15:0/i-15:0) (SMP0103911, PW104951)